Pathway: Carbon metabolism - Bradyrhizobium canariense
KEGG pathway bcan01200
Organism: Bradyrhizobium canariense (Prokaryotes > Bacteria > Alphaproteobacteria > Bradyrhizobium)
Projected from a reference pathway through KEGG orthologs, so not all of it need apply to this organism.
Class: Pathway map

Carbon metabolism is the most basic aspect of life. This map presents an overall view of central carbon metabolism, where the number of carbons is shown for each compound denoted by a circle, excluding a cofactor (CoA, CoM, THF, or THMPT) that is replaced by an asterisk. The map contains carbon utilization pathways of glycolysis (map00010), pentose phosphate pathway (map00030), and citrate cycle (map00020), and six known carbon fixation pathways (map00710 and map00720) as well as some pathways of methane metabolism (map00680). The six carbon fixation pathways are: (1) reductive pentose phosphate cycle (Calvin cycle) in plants and cyanobacteria that perform oxygenic photosynthesis, (2) reductive citrate cycle in photosynthetic green sulfur bacteria and some chemolithoautotrophs, (3) 3-hydroxypropionate bi-cycle in photosynthetic green nonsulfur bacteria, two variants of 4-hydroxybutyrate pathways in Crenarchaeota called (4) hydroxypropionate-hydroxybutyrate cycle and (5) dicarboxylate-hydroxybutyrate cycle, and (6) reductive acetyl-CoA pathway in methanogenic bacteria.

Reductive pentose phosphate cycle (Calvin cycle) (module M00165, complete in this genome)
(1) CO2 + D-Ribulose 1,5-bisphosphate => 3-Phospho-D-glycerate. D-Ribulose 1,5-bisphosphate + CO2 + H2O <=> 2 3-Phospho-D-glycerate (R00024, EC 4.1.1.39). Catalysed by ribulose-bisphosphate carboxylase large chain: BcanWSM471_12030; ribulose-bisphosphate carboxylase small chain: BcanWSM471_12035.
(2) 3-Phospho-D-glycerate <=> 3-Phospho-D-glyceroyl phosphate. ATP + 3-Phospho-D-glycerate <=> ADP + 3-Phospho-D-glyceroyl phosphate (R01512, EC 2.7.2.3). Catalysed by phosphoglycerate kinase: BcanWSM471_06415.
(3) 3-Phospho-D-glyceroyl phosphate <=> D-Glyceraldehyde 3-phosphate. D-Glyceraldehyde 3-phosphate + Orthophosphate + NAD+ <=> 3-Phospho-D-glyceroyl phosphate + NADH + H+ (R01061, EC 1.2.1.12). Catalysed by glyceraldehyde 3-phosphate dehydrogenase (phosphorylating): gap (BcanWSM471_06420).
(4) D-Glyceraldehyde 3-phosphate <=> Glycerone phosphate (R01015, EC 5.3.1.1). Catalysed by triosephosphate isomerase (TIM): tpiA (BcanWSM471_21490).
(5) D-Glyceraldehyde 3-phosphate + Glycerone phosphate <=> D-Fructose 1,6-bisphosphate. D-Fructose 1,6-bisphosphate <=> Glycerone phosphate + D-Glyceraldehyde 3-phosphate (R01068, EC 4.1.2.13). Catalysed by fructose-bisphosphate aldolase, class I: BcanWSM471_06405; fructose-bisphosphate aldolase, class II: fba (BcanWSM471_06410), fba (BcanWSM471_12025).
(6) D-Fructose 1,6-bisphosphate => D-Fructose 6-phosphate. D-Fructose 1,6-bisphosphate + H2O <=> D-Fructose 6-phosphate + Orthophosphate (R00762, EC 3.1.3.11). Catalysed by fructose-1,6-bisphosphatase I: BcanWSM471_12010; fructose-1,6-bisphosphatase II / sedoheptulose-1,7-bisphosphatase: glpX (BcanWSM471_19125).
(7) D-Fructose 6-phosphate + D-Glyceraldehyde 3-phosphate <=> D-Erythrose 4-phosphate + D-Xylulose 5-phosphate (R01067, EC 2.2.1.1). Catalysed by transketolase: tkt (BcanWSM471_06425), BcanWSM471_07605, BcanWSM471_07610, tkt (BcanWSM471_12020), BcanWSM471_24035, BcanWSM471_24040.
(8) D-Erythrose 4-phosphate + Glycerone phosphate => Sedoheptulose 1,7-bisphosphate. Sedoheptulose 1,7-bisphosphate <=> Glycerone phosphate + D-Erythrose 4-phosphate (R01829, EC 4.1.2.13). Catalysed by fructose-bisphosphate aldolase, class I: BcanWSM471_06405; fructose-bisphosphate aldolase, class II: fba.
(9) From the product of step 7: D-Erythrose 4-phosphate + D-Fructose 6-phosphate <=> Sedoheptulose 7-phosphate + D-Glyceraldehyde 3-phosphate. Sedoheptulose 7-phosphate + D-Glyceraldehyde 3-phosphate <=> D-Erythrose 4-phosphate + D-Fructose 6-phosphate (R08575, EC 2.2.1.2). Catalysed by transaldolase / glucose-6-phosphate isomerase: BcanWSM471_29815.
(10) From the product of step 8: Sedoheptulose 1,7-bisphosphate => Sedoheptulose 7-phosphate. Sedoheptulose 1,7-bisphosphate + H2O <=> Sedoheptulose 7-phosphate + Orthophosphate (R01845, EC 3.1.3.11, 3.1.3.37). Catalysed by fructose-1,6-bisphosphatase II / sedoheptulose-1,7-bisphosphatase: glpX.
(11) Sedoheptulose 7-phosphate + D-Glyceraldehyde 3-phosphate <=> D-Ribose 5-phosphate + D-Xylulose 5-phosphate (R01641, EC 2.2.1.1). Catalysed by transketolase: tkt, BcanWSM471_07605, BcanWSM471_07610, BcanWSM471_24035, BcanWSM471_24040.
(12) D-Ribose 5-phosphate <=> D-Ribulose 5-phosphate (R01056, EC 5.3.1.6). Catalysed by ribose 5-phosphate isomerase A: rpiA (BcanWSM471_16255).
(13) From the product of step 11: D-Xylulose 5-phosphate <=> D-Ribulose 5-phosphate. D-Ribulose 5-phosphate <=> D-Xylulose 5-phosphate (R01529, EC 5.1.3.1). Catalysed by ribulose-phosphate 3-epimerase: rpe (BcanWSM471_12045), rpe (BcanWSM471_25180).
(14) D-Ribulose 5-phosphate => D-Ribulose 1,5-bisphosphate. ATP + D-Ribulose 5-phosphate <=> ADP + D-Ribulose 1,5-bisphosphate (R01523, EC 2.7.1.19). Catalysed by phosphoribulokinase: BcanWSM471_12015.

Pentose phosphate pathway (Pentose phosphate cycle) (module M00004, complete in this genome)
(1) beta-D-Glucose 6-phosphate => D-Glucono-1,5-lactone 6-phosphate. beta-D-Glucose 6-phosphate + NADP+ <=> D-Glucono-1,5-lactone 6-phosphate + NADPH + H+ (R02736, EC 1.1.1.363, 1.1.1.49). Catalysed by glucose-6-phosphate 1-dehydrogenase: zwf (BcanWSM471_29825). Alternatively: beta-D-Glucose 6-phosphate + NAD+ <=> D-Glucono-1,5-lactone 6-phosphate + NADH + H+ (R10907, EC 1.1.1.363). Catalysed by glucose-6-phosphate 1-dehydrogenase: zwf.
(2) D-Glucono-1,5-lactone 6-phosphate => 6-Phospho-D-gluconate. D-Glucono-1,5-lactone 6-phosphate + H2O <=> 6-Phospho-D-gluconate (R02035, EC 3.1.1.31). Catalysed by 6-phosphogluconolactonase: pgl (BcanWSM471_29830); 6-phosphogluconolactonase: BcanWSM471_02420.
(3) 6-Phospho-D-gluconate => D-Ribulose 5-phosphate. 6-Phospho-D-gluconate + NADP+ <=> D-Ribulose 5-phosphate + CO2 + NADPH + H+ (R01528, EC 1.1.1.44). Catalysed by 6-phosphogluconate dehydrogenase: gnd (BcanWSM471_29820). Alternatively: 6-Phospho-D-gluconate + NAD+ <=> D-Ribulose 5-phosphate + CO2 + NADH + H+ (R10221, EC 1.1.1.343). Catalysed by 6-phosphogluconate dehydrogenase: gnd.
(4) D-Ribulose 5-phosphate <=> D-Xylulose 5-phosphate. Reaction R01529 (rpe), as in step 13 of module M00165.
(5) From the product of step 3: D-Ribulose 5-phosphate <=> D-Ribose 5-phosphate. Reaction R01056 (rpiA), as in step 12 of module M00165.
(6) D-Ribose 5-phosphate + D-Xylulose 5-phosphate <=> Sedoheptulose 7-phosphate + D-Glyceraldehyde 3-phosphate. Reaction R01641 (tkt, BcanWSM471_07605, BcanWSM471_07610, BcanWSM471_24035, BcanWSM471_24040), as in step 11 of module M00165.
(7) Sedoheptulose 7-phosphate + D-Glyceraldehyde 3-phosphate <=> D-Erythrose 4-phosphate + D-Fructose 6-phosphate. Reaction R08575 (BcanWSM471_29815), as in step 9 of module M00165.
(8) D-Erythrose 4-phosphate + D-Xylulose 5-phosphate <=> D-Fructose 6-phosphate + D-Glyceraldehyde 3-phosphate. Reaction R01067 (tkt, BcanWSM471_07605, BcanWSM471_07610, BcanWSM471_24035, BcanWSM471_24040), as in step 7 of module M00165.
(9) D-Fructose 6-phosphate <=> alpha-D-Glucose 6-phosphate. alpha-D-Glucose 6-phosphate <=> D-Fructose 6-phosphate (R13199, EC 5.3.1.9). Catalysed by transaldolase / glucose-6-phosphate isomerase: BcanWSM471_29815.
(10) alpha-D-Glucose 6-phosphate <=> beta-D-Glucose 6-phosphate (R02739, EC 5.3.1.9). Catalysed by transaldolase / glucose-6-phosphate isomerase: BcanWSM471_29815.

Citrate cycle (TCA cycle, Krebs cycle) (module M00009, complete in this genome)
(1) Acetyl-CoA + Oxaloacetate <=> Citrate. Citrate + CoA <=> Acetyl-CoA + H2O + Oxaloacetate (R00351, EC 2.3.3.1). Catalysed by citrate synthase: BcanWSM471_02985, BcanWSM471_02990, BcanWSM471_06665, gltA (BcanWSM471_21575).
(2) Citrate => Isocitrate. Citrate <=> cis-Aconitate + H2O (R01325, EC 4.2.1.3). Catalysed by aconitate hydratase: acnA (BcanWSM471_01995). Then: Isocitrate <=> cis-Aconitate + H2O (R01900, EC 4.2.1.3). Catalysed by aconitate hydratase: acnA. Alternatively: Citrate <=> Isocitrate (R01324, EC 4.2.1.3). Catalysed by aconitate hydratase: acnA.
(3) Isocitrate => 2-Oxoglutarate. Isocitrate + NADP+ <=> Oxalosuccinate + NADPH + H+ (R01899, EC 1.1.1.42). Catalysed by isocitrate dehydrogenase: BcanWSM471_25500. Then: Oxalosuccinate <=> 2-Oxoglutarate + CO2 (R00268, EC 1.1.1.42). Catalysed by isocitrate dehydrogenase: BcanWSM471_25500. Alternatively: Isocitrate + NADP+ <=> 2-Oxoglutarate + CO2 + NADPH + H+ (R00267, EC 1.1.1.42). Catalysed by isocitrate dehydrogenase: BcanWSM471_25500.
(4) 2-Oxoglutarate + Enzyme N6-(lipoyl)lysine => [Dihydrolipoyllysine-residue succinyltransferase] S-succinyldihydrolipoyllysine. 2-Oxoglutarate + Thiamin diphosphate <=> 3-Carboxy-1-hydroxypropyl-ThPP + CO2 (R00621, EC 1.2.4.2). Catalysed by 2-oxoglutarate dehydrogenase E1 component: BcanWSM471_02065. Then: 3-Carboxy-1-hydroxypropyl-ThPP + Enzyme N6-(lipoyl)lysine <=> [Dihydrolipoyllysine-residue succinyltransferase] S-succinyldihydrolipoyllysine + Thiamin diphosphate (R03316, EC 1.2.4.2). Catalysed by 2-oxoglutarate dehydrogenase E1 component: BcanWSM471_02065. Alternatively: 2-Oxoglutarate + Enzyme N6-(lipoyl)lysine <=> [Dihydrolipoyllysine-residue succinyltransferase] S-succinyldihydrolipoyllysine + CO2 (R01700, EC 1.2.4.2). Catalysed by 2-oxoglutarate dehydrogenase E1 component: BcanWSM471_02065.
(5) [Dihydrolipoyllysine-residue succinyltransferase] S-succinyldihydrolipoyllysine => Succinyl-CoA + Enzyme N6-(dihydrolipoyl)lysine. Succinyl-CoA + Enzyme N6-(dihydrolipoyl)lysine <=> CoA + [Dihydrolipoyllysine-residue succinyltransferase] S-succinyldihydrolipoyllysine (R02570, EC 2.3.1.61). Catalysed by 2-oxoglutarate dehydrogenase E2 component (dihydrolipoamide succinyltransferase): odhB (BcanWSM471_02070).
(6) Enzyme N6-(dihydrolipoyl)lysine => Enzyme N6-(lipoyl)lysine. Enzyme N6-(dihydrolipoyl)lysine + NAD+ <=> Enzyme N6-(lipoyl)lysine + NADH + H+ (R07618, EC 1.8.1.4). Catalysed by dihydrolipoyl dehydrogenase: lpdA (BcanWSM471_02080), lpdA (BcanWSM471_21370).
Alternative to steps 4-5: 2-Oxoglutarate <=> Succinyl-CoA. 2 Reduced ferredoxin + Succinyl-CoA + CO2 + 2 H+ <=> 2 Oxidized ferredoxin + 2-Oxoglutarate + CoA (R01197, EC 1.2.7.11, 1.2.7.3). Catalysed by 2-oxoglutarate/2-oxoacid ferredoxin oxidoreductase subunit alpha: BcanWSM471_29745; 2-oxoglutarate/2-oxoacid ferredoxin oxidoreductase subunit beta: BcanWSM471_29750.
(7) Succinyl-CoA <=> Succinate. ATP + Succinate + CoA <=> ADP + Orthophosphate + Succinyl-CoA (R00405, EC 6.2.1.5). Catalysed by succinyl-CoA synthetase alpha subunit: sucD (BcanWSM471_02060); succinyl-CoA synthetase beta subunit: sucC (BcanWSM471_02050).
(8) Succinate <=> Fumarate. Quinone + Succinate <=> Hydroquinone + Fumarate (R02164, EC 1.3.5.1). Catalysed by succinate dehydrogenase flavoprotein subunit: sdhA (BcanWSM471_01765); succinate dehydrogenase iron-sulfur subunit: BcanWSM471_01760, BcanWSM471_27930; succinate dehydrogenase cytochrome b subunit: sdhC (BcanWSM471_01775); succinate dehydrogenase membrane anchor subunit: sdhD (BcanWSM471_01770).
(9) Fumarate <=> (S)-Malate. (S)-Malate <=> Fumarate + H2O (R01082, EC 4.2.1.2). Catalysed by fumarate hydratase, class I: BcanWSM471_25715; fumarate hydratase, class II: fumC (BcanWSM471_28575).
(10) (S)-Malate <=> Oxaloacetate. (S)-Malate + NAD+ <=> Oxaloacetate + NADH + H+ (R00342, EC 1.1.1.37). Catalysed by malate dehydrogenase: mdh (BcanWSM471_02045).

Glycolysis, core module involving three-carbon compounds (module M00002, complete in this genome)
(1) Glycerone phosphate <=> D-Glyceraldehyde 3-phosphate. Reaction R01015 (tpiA), as in step 4 of module M00165.
(2) D-Glyceraldehyde 3-phosphate <=> 3-Phospho-D-glyceroyl phosphate. Reaction R01061 (gap), as in step 3 of module M00165.
(3) 3-Phospho-D-glyceroyl phosphate <=> 3-Phospho-D-glycerate. Reaction R01512 (BcanWSM471_06415), as in step 2 of module M00165.
(4) 3-Phospho-D-glycerate <=> 2-Phospho-D-glycerate. 2-Phospho-D-glycerate <=> 3-Phospho-D-glycerate (R01518, EC 5.4.2.11). Catalysed by 2,3-bisphosphoglycerate-dependent phosphoglycerate mutase: BcanWSM471_00940.
(5) 2-Phospho-D-glycerate <=> Phosphoenolpyruvate. 2-Phospho-D-glycerate <=> Phosphoenolpyruvate + H2O (R00658, EC 4.2.1.11). Catalysed by enolase 1/2/3: eno (BcanWSM471_21435).
(6) Phosphoenolpyruvate => Pyruvate. ATP + Pyruvate <=> ADP + Phosphoenolpyruvate (R00200, EC 2.7.1.40). Catalysed by pyruvate kinase: pyk (BcanWSM471_31140).

Glyoxylate cycle (module M00012, complete in this genome)
(1) Acetyl-CoA + Oxaloacetate <=> Citrate. Reaction R00351 (BcanWSM471_02985, BcanWSM471_02990, BcanWSM471_06665, gltA), as in step 1 of module M00009.
(2) Citrate => cis-Aconitate. Reaction R01325 (acnA), as in step 2 of module M00009.
(3) cis-Aconitate => Isocitrate. Reaction R01900 (acnA), as in step 2 of module M00009.
(4) Isocitrate => Glyoxylate. Isocitrate <=> Succinate + Glyoxylate (R00479, EC 4.1.3.1). Catalysed by isocitrate/methylisocitrate lyase: BcanWSM471_11330.
(5) Acetyl-CoA + Glyoxylate => (S)-Malate. (S)-Malate + CoA <=> Acetyl-CoA + H2O + Glyoxylate (R00472, EC 2.3.3.9). Catalysed by malate synthase: BcanWSM471_06165. Alternatively: L-Malyl-CoA <=> Acetyl-CoA + Glyoxylate (R00473, EC 4.1.3.24). Catalysed by malyl-CoA/(S)-citramalyl-CoA lyase: BcanWSM471_32370. Then: L-Malyl-CoA + H2O <=> (S)-Malate + CoA (R10612). No gene is listed for this reaction.
(6) (S)-Malate <=> Oxaloacetate. Reaction R00342 (mdh), as in step 10 of module M00009.

Glycine cleavage system (module M00621, complete in this genome)
(1) Glycine + Lipoylprotein <=> [Protein]-S8-aminomethyldihydrolipoyllysine + CO2 (R03425, EC 1.4.4.2). Catalysed by glycine cleavage system P protein (glycine dehydrogenase): gcvP (BcanWSM471_25530).
(2) [Protein]-S8-aminomethyldihydrolipoyllysine + Tetrahydrofolate <=> Dihydrolipoylprotein + 5,10-Methylenetetrahydrofolate + Ammonia (R04125, EC 2.1.2.10). Catalysed by glycine cleavage system T protein (aminomethyltransferase): gcvT (BcanWSM471_25520).
(3) Dihydrolipoylprotein => Lipoylprotein. Dihydrolipoylprotein + NAD+ <=> Lipoylprotein + NADH + H+ (R03815, EC 1.8.1.4). Catalysed by dihydrolipoyl dehydrogenase: lpdA.
(4) From the substrate of step 2: Glycine + Tetrahydrofolate => Ammonia + 5,10-Methylenetetrahydrofolate. Glycine + Tetrahydrofolate + NAD+ <=> 5,10-Methylenetetrahydrofolate + Ammonia + CO2 + NADH + H+ (R01221, EC 1.4.1.27). Catalysed by glycine cleavage system P protein (glycine dehydrogenase): gcvP; dihydrolipoyl dehydrogenase: lpdA; glycine cleavage system T protein (aminomethyltransferase): gcvT; glycine cleavage system H protein: gcvH (BcanWSM471_25525).

Serine biosynthesis, glycerate-3P => serine (module M00020, complete in this genome)
(1) 3-Phospho-D-glycerate => 3-Phosphonooxypyruvate. 3-Phospho-D-glycerate + NAD+ <=> 3-Phosphonooxypyruvate + NADH + H+ (R01513, EC 1.1.1.95). Catalysed by D-3-phosphoglycerate dehydrogenase / 2-oxoglutarate reductase: BcanWSM471_13890, BcanWSM471_15180, BcanWSM471_20610, BcanWSM471_28750, BcanWSM471_30820, serA (BcanWSM471_32430), serA (BcanWSM471_34980).
(2) 3-Phosphonooxypyruvate => O-Phospho-L-serine. O-Phospho-L-serine + 2-Oxoglutarate <=> 3-Phosphonooxypyruvate + L-Glutamate (R04173, EC 2.6.1.52). Catalysed by phosphoserine aminotransferase: BcanWSM471_32435.
(3) O-Phospho-L-serine => L-Serine. O-Phospho-L-serine + H2O <=> L-Serine + Orthophosphate (R00582, EC 3.1.3.3). Catalysed by phosphoserine phosphatase: serB (BcanWSM471_28505).

Propanoyl-CoA metabolism, propanoyl-CoA => succinyl-CoA (module M00741, complete in this genome)
(1) Propanoyl-CoA => (S)-Methylmalonyl-CoA. ATP + Propanoyl-CoA + HCO3- <=> ADP + Orthophosphate + (S)-Methylmalonyl-CoA (R01859, EC 6.4.1.3). Catalysed by propionyl-CoA carboxylase alpha subunit: BcanWSM471_23275; propionyl-CoA carboxylase beta subunit: BcanWSM471_23695.
(2) (S)-Methylmalonyl-CoA => (R)-Methylmalonyl-CoA. (R)-Methylmalonyl-CoA <=> (S)-Methylmalonyl-CoA (R02765, EC 5.1.99.1). Catalysed by methylmalonyl-CoA/ethylmalonyl-CoA epimerase: mce (BcanWSM471_21890).
(3) (R)-Methylmalonyl-CoA <=> Succinyl-CoA (R00833, EC 5.4.99.2). Catalysed by methylmalonyl-CoA mutase: scpA (BcanWSM471_14550), BcanWSM471_14565.

Cysteine biosynthesis, serine => cysteine (module M00021, complete in this genome)
(1) L-Serine => O-Acetyl-L-serine. L-Serine + Acetyl-CoA <=> O-Acetyl-L-serine + CoA (R00586, EC 2.3.1.30). Catalysed by serine O-acetyltransferase: cysE (BcanWSM471_24690), BcanWSM471_31225.
(2) O-Acetyl-L-serine + Hydrogen sulfide => L-Cysteine. O-Acetyl-L-serine + Hydrogen sulfide <=> L-Cysteine + Acetate (R00897, EC 2.5.1.47). Catalysed by cysteine synthase: BcanWSM471_02725, BcanWSM471_20005, cysK (BcanWSM471_20990).

Phosphate acetyltransferase-acetate kinase pathway, acetyl-CoA => acetate (module M00579, complete in this genome)
(1) Acetyl-CoA <=> Acetyl phosphate. Acetyl-CoA + Orthophosphate <=> CoA + Acetyl phosphate (R00230, EC 2.3.1.8). Catalysed by phosphate acetyltransferase: BcanWSM471_19395.
(2) Acetyl phosphate <=> Acetate. ATP + Acetate <=> ADP + Acetyl phosphate (R00315, EC 2.7.2.1). Catalysed by acetate kinase: BcanWSM471_11660, BcanWSM471_19400, BcanWSM471_28105.

CAM (Crassulacean acid metabolism), light (module M00169, complete in this genome)
(1) (S)-Malate <=> Pyruvate + CO2. (S)-Malate + NADP+ <=> Pyruvate + CO2 + NADPH + H+ (R00216, EC 1.1.1.40). Catalysed by malate dehydrogenase (oxaloacetate-decarboxylating)(NADP+): BcanWSM471_18025, BcanWSM471_28375.
(2) Pyruvate => Phosphoenolpyruvate. ATP + Pyruvate + Orthophosphate <=> AMP + Phosphoenolpyruvate + Diphosphate (R00206, EC 2.7.9.1). Catalysed by pyruvate, orthophosphate dikinase: ppdK (BcanWSM471_11780).

3-Hydroxypropionate bi-cycle (module M00376, partly present)
(1) Acetyl-CoA => Malonyl-CoA. ATP + Acetyl-CoA + HCO3- <=> ADP + Orthophosphate + Malonyl-CoA (R00742, EC 6.4.1.2). Catalysed by acetyl-CoA carboxylase, biotin carboxylase subunit: accC (BcanWSM471_18810); acetyl-CoA carboxylase carboxyl transferase subunit alpha: BcanWSM471_02945; acetyl-CoA carboxylase carboxyl transferase subunit beta: accD (BcanWSM471_00630); acetyl-CoA carboxylase biotin carboxyl carrier protein: accB (BcanWSM471_18815).
(2) Malonyl-CoA => 3-Oxopropanoate. Reaction R00740. No gene is listed for this step.
(3) 3-Oxopropanoate => 3-Hydroxypropanoate. Reaction R09289. No gene is listed for this step.
(4) 3-Hydroxypropanoate => 3-Hydroxypropionyl-CoA. Reaction R09286. No gene is listed for this step.
(5) 3-Hydroxypropionyl-CoA => Propenoyl-CoA. 3-Hydroxypropionyl-CoA <=> Propenoyl-CoA + H2O (R03045, EC 4.2.1.17). Catalysed by 3-hydroxyacyl-CoA dehydrogenase / enoyl-CoA hydratase / 3-hydroxybutyryl-CoA epimerase: BcanWSM471_04980, BcanWSM471_11190.
(6) Propenoyl-CoA => Propanoyl-CoA. Reaction R00919. No gene is listed for this step.
(7) Propanoyl-CoA => (S)-Methylmalonyl-CoA. Reaction R01859 (BcanWSM471_23275, BcanWSM471_23695), as in step 1 of module M00741.
(8) (S)-Methylmalonyl-CoA => (R)-Methylmalonyl-CoA. Reaction R02765 (mce), as in step 2 of module M00741.
(9) (R)-Methylmalonyl-CoA => Succinyl-CoA. Reaction R00833 (scpA, BcanWSM471_14565), as in step 3 of module M00741.
(10) Succinyl-CoA <=> Succinate. Reaction R00406. No gene is listed for this step.
(11) Succinate <=> Fumarate. Reaction R02164 (sdhA, BcanWSM471_01760, BcanWSM471_27930, sdhC, sdhD), as in step 8 of module M00009.
(12) Fumarate <=> (S)-Malate. Reaction R01082 (BcanWSM471_25715, fumC), as in step 9 of module M00009.
(13) (S)-Malate <=> L-Malyl-CoA. Reaction R00406. No gene is listed for this step.
(14) L-Malyl-CoA <=> Acetyl-CoA + Glyoxylate. Reaction R00473 (BcanWSM471_32370), as in step 5 of module M00012.
(15) From the product of step 6: Propanoyl-CoA <=> L-erythro-3-Methylmalyl-CoA. Propanoyl-CoA + Glyoxylate <=> L-erythro-3-Methylmalyl-CoA (R00934, EC 4.1.3.24). Catalysed by malyl-CoA/(S)-citramalyl-CoA lyase: BcanWSM471_32370.
(16) L-erythro-3-Methylmalyl-CoA <=> 2-Methylfumaryl-CoA. Reaction R05076. No gene is listed for this step.
(17) 2-Methylfumaryl-CoA => 3-Methylfumaryl-CoA. Reaction R09283. No gene is listed for this step.
(18) 3-Methylfumaryl-CoA => (3S)-Citramalyl-CoA. 3-Methylfumaryl-CoA + H2O <=> (3S)-Citramalyl-CoA (R09282, EC 4.2.1.153). Catalysed by 3-methylfumaryl-CoA hydratase: BcanWSM471_31805.
(19) (3S)-Citramalyl-CoA <=> Acetyl-CoA + Pyruvate (R00237, EC 4.1.3.25). Catalysed by malyl-CoA/(S)-citramalyl-CoA lyase: BcanWSM471_32370.

Reductive citrate cycle (Arnon-Buchanan cycle) (module M00173, partly present)
(1) Acetyl-CoA <=> Pyruvate. 2 Reduced ferredoxin + Acetyl-CoA + CO2 + 2 H+ <=> 2 Oxidized ferredoxin + Pyruvate + CoA (R01196, EC 1.2.7.11). Catalysed by 2-oxoglutarate/2-oxoacid ferredoxin oxidoreductase subunit alpha: BcanWSM471_29745; 2-oxoglutarate/2-oxoacid ferredoxin oxidoreductase subunit beta: BcanWSM471_29750.
(2) Pyruvate => Phosphoenolpyruvate. Reaction R00206 (ppdK), as in step 2 of module M00169.
(3) Phosphoenolpyruvate => Oxaloacetate. Orthophosphate + Oxaloacetate <=> H2O + Phosphoenolpyruvate + CO2 (R00345, EC 4.1.1.31). Catalysed by phosphoenolpyruvate carboxylase: ppc (BcanWSM471_14060).
(4) Oxaloacetate <=> (S)-Malate. Reaction R00342 (mdh), as in step 10 of module M00009.
(5) (S)-Malate <=> Fumarate. Reaction R01082 (BcanWSM471_25715, fumC), as in step 9 of module M00009.
(6) Fumarate <=> Succinate. Reaction R02164 (sdhA, BcanWSM471_01760, BcanWSM471_27930, sdhC, sdhD), as in step 8 of module M00009.
(7) Succinate <=> Succinyl-CoA. Reaction R00405 (sucD, sucC), as in step 7 of module M00009.
(8) Succinyl-CoA <=> 2-Oxoglutarate. Reaction R01197 (BcanWSM471_29745, BcanWSM471_29750), as in the alternative to steps 4-5 of module M00009.
(9) 2-Oxoglutarate <=> Isocitrate. Reaction R00267 (BcanWSM471_25500), as in step 3 of module M00009.
(10) Isocitrate => cis-Aconitate. Reaction R01900 (acnA), as in step 2 of module M00009.
(11) cis-Aconitate => Citrate. Reaction R01325 (acnA), as in step 2 of module M00009.
(12) Citrate => (3S)-Citryl-CoA. Reaction R01322. No gene is listed for this step.
(13) (3S)-Citryl-CoA => Oxaloacetate + Acetyl-CoA. Reaction R00354. No gene is listed for this step.

Ethylmalonyl pathway (module M00373, partly present)
(1) Acetyl-CoA <=> Acetoacetyl-CoA. 2 Acetyl-CoA <=> CoA + Acetoacetyl-CoA (R00238, EC 2.3.1.16, 2.3.1.9). Catalysed by acetyl-CoA C-acetyltransferase: BcanWSM471_02770, BcanWSM471_04975, BcanWSM471_05835, BcanWSM471_08270, BcanWSM471_11185, BcanWSM471_13975, BcanWSM471_16980, BcanWSM471_17120, BcanWSM471_22845, BcanWSM471_23615, BcanWSM471_27385, BcanWSM471_32425, BcanWSM471_33900.
(2) Acetoacetyl-CoA <=> (R)-3-Hydroxybutanoyl-CoA. (R)-3-Hydroxybutanoyl-CoA + NADP+ <=> Acetoacetyl-CoA + NADPH + H+ (R01977, EC 1.1.1.36). Catalysed by acetoacetyl-CoA reductase: phbB (BcanWSM471_02775).
(3) (R)-3-Hydroxybutanoyl-CoA <=> Crotonoyl-CoA. Reaction R03027. No gene is listed for this step.
(4) Crotonoyl-CoA => (2S)-Ethylmalonyl-CoA. Reaction R09291. No gene is listed for this step.
(5) (2S)-Ethylmalonyl-CoA <=> (2R)-Ethylmalonyl-CoA (R09979, EC 5.1.99.1). Catalysed by methylmalonyl-CoA/ethylmalonyl-CoA epimerase: mce.
(6) (2R)-Ethylmalonyl-CoA => (2S)-Methylsuccinyl-CoA. Reaction R09292. No gene is listed for this step.
(7) (2S)-Methylsuccinyl-CoA => 2-Methylfumaryl-CoA. Reaction R09293. No gene is listed for this step.
(8) 2-Methylfumaryl-CoA <=> L-erythro-3-Methylmalyl-CoA. Reaction R05076. No gene is listed for this step.
(9) L-erythro-3-Methylmalyl-CoA <=> Propanoyl-CoA + Glyoxylate. Reaction R00934 (BcanWSM471_32370), as in step 15 of module M00376.
(10) Glyoxylate <=> L-Malyl-CoA. Reaction R00473 (BcanWSM471_32370), as in step 5 of module M00012.
(11) L-Malyl-CoA => (S)-Malate. Reaction R10612. No gene is listed for this step.
(12) From the product of step 9: Propanoyl-CoA => (S)-Methylmalonyl-CoA. Reaction R01859 (BcanWSM471_23275, BcanWSM471_23695), as in step 1 of module M00741.
(13) (S)-Methylmalonyl-CoA => (R)-Methylmalonyl-CoA. Reaction R02765 (mce), as in step 2 of module M00741.
(14) (R)-Methylmalonyl-CoA => Succinyl-CoA. Reaction R00833 (scpA, BcanWSM471_14565), as in step 3 of module M00741.

Formaldehyde assimilation, serine pathway (module M00346, partly present)
(1) Glycine => L-Serine. 5,10-Methylenetetrahydrofolate + Glycine + H2O <=> Tetrahydrofolate + L-Serine (R00945, EC 2.1.2.1). Catalysed by glycine hydroxymethyltransferase: BcanWSM471_22425.
(2) L-Serine => Hydroxypyruvate. L-Serine + Glyoxylate <=> Hydroxypyruvate + Glycine (R00588, EC 2.6.1.45). Catalysed by alanine-glyoxylate transaminase / serine-glyoxylate transaminase / serine-pyruvate transaminase: BcanWSM471_02395, BcanWSM471_26725.
(3) Hydroxypyruvate => D-Glycerate. Reaction R01388. No gene is listed for this step.
(4) D-Glycerate => 2-Phospho-D-glycerate. D-Glycerate + ATP <=> 2-Phospho-D-glycerate + ADP (R08572, EC 2.7.1.165). Catalysed by glycerate 2-kinase: BcanWSM471_05780.
(5) 2-Phospho-D-glycerate <=> Phosphoenolpyruvate. Reaction R00658 (eno), as in step 5 of module M00002.
(6) Phosphoenolpyruvate => Oxaloacetate. Reaction R00345 (ppc), as in step 3 of module M00173.
(7) Oxaloacetate <=> (S)-Malate. Reaction R00342 (mdh), as in step 10 of module M00009.
(8) (S)-Malate => L-Malyl-CoA. Reaction R01256. No gene is listed for this step.
(9) L-Malyl-CoA <=> Glyoxylate. Reaction R00473 (BcanWSM471_32370), as in step 5 of module M00012.
(10) Glyoxylate => Glycine. Reaction R00588 (BcanWSM471_02395, BcanWSM471_26725), as in step 2 of module M00346.

Photorespiration (module M00532, partly present)
(1) D-Ribulose 1,5-bisphosphate => 2-Phosphoglycolate + 3-Phospho-D-glycerate. D-Ribulose 1,5-bisphosphate + Oxygen <=> 3-Phospho-D-glycerate + 2-Phosphoglycolate (R03140, EC 4.1.1.39). Catalysed by ribulose-bisphosphate carboxylase large chain: BcanWSM471_12030; ribulose-bisphosphate carboxylase small chain: BcanWSM471_12035.
(2) 2-Phosphoglycolate => Glycolate. Reaction R01334. No gene is listed for this step.
(3) Glycolate + Oxygen => Glyoxylate + Hydrogen peroxide. Reaction R00475. No gene is listed for this step.
(4) Hydrogen peroxide => Oxygen. Reaction R00009. No gene is listed for this step.
(5) From the product of step 3: Glyoxylate + L-Glutamate => 2-Oxoglutarate + Glycine. Glycine + 2-Oxoglutarate <=> Glyoxylate + L-Glutamate (R00372, EC 2.6.1.44). Catalysed by alanine-glyoxylate transaminase / serine-glyoxylate transaminase / serine-pyruvate transaminase: BcanWSM471_02395, BcanWSM471_26725.
Alternative to step 5: Glyoxylate => Glycine. L-Alanine + Glyoxylate <=> Pyruvate + Glycine (R00369, EC 2.6.1.44). Catalysed by alanine-glyoxylate transaminase / serine-glyoxylate transaminase / serine-pyruvate transaminase: BcanWSM471_02395, BcanWSM471_26725.
(6) Glycine => L-Serine. Reaction R00945 (BcanWSM471_22425), as in step 1 of module M00346.
(7) L-Serine + Glyoxylate => Hydroxypyruvate + Glycine. Reaction R00588 (BcanWSM471_02395, BcanWSM471_26725), as in step 2 of module M00346.
(8) Hydroxypyruvate => D-Glycerate. Reaction R01388 or R01392. No gene is listed for this step.
(9) D-Glycerate => 3-Phospho-D-glycerate. Reaction R01514. No gene is listed for this step.
(10) From the product of step 7: Glycine => Ammonia. Reaction R01221 (gcvP, lpdA, gcvT, gcvH), as in step 4 of module M00621.

Semi-phosphorylative Entner-Doudoroff pathway, gluconate => glycerate-3P (module M00308, partly present)
(1) D-Gluconic acid => 2-Dehydro-3-deoxy-D-gluconate. Reaction R01538. No gene is listed for this step.
(2) 2-Dehydro-3-deoxy-D-gluconate => 2-Dehydro-3-deoxy-6-phospho-D-gluconate. ATP + 2-Dehydro-3-deoxy-D-gluconate <=> ADP + 2-Dehydro-3-deoxy-6-phospho-D-gluconate (R01541, EC 2.7.1.45). Catalysed by 2-dehydro-3-deoxygluconokinase: BcanWSM471_16970.
(3) 2-Dehydro-3-deoxy-6-phospho-D-gluconate <=> D-Glyceraldehyde 3-phosphate + Pyruvate (R05605, EC 4.1.2.14). Catalysed by 2-dehydro-3-deoxyphosphogluconate aldolase / (4S)-4-hydroxy-2-oxoglutarate aldolase: eda (BcanWSM471_16975).
(4) D-Glyceraldehyde 3-phosphate <=> 3-Phospho-D-glyceroyl phosphate. Reaction R01061 (gap), as in step 3 of module M00165.
(5) 3-Phospho-D-glyceroyl phosphate <=> 3-Phospho-D-glycerate. Reaction R01512 (BcanWSM471_06415), as in step 2 of module M00165.

Further reactions
Crotonoyl-CoA <=> (S)-3-Hydroxybutanoyl-CoA. (S)-3-Hydroxybutanoyl-CoA <=> Crotonoyl-CoA + H2O (R03026, EC 4.2.1.150, 4.2.1.17). Catalysed by short-chain-enoyl-CoA hydratase: BcanWSM471_20250; 3-hydroxyacyl-CoA dehydrogenase / enoyl-CoA hydratase / 3-hydroxybutyryl-CoA epimerase: BcanWSM471_04980, BcanWSM471_11190.
(S)-3-Hydroxybutanoyl-CoA <=> Acetoacetyl-CoA. (S)-3-Hydroxybutanoyl-CoA + NAD+ <=> Acetoacetyl-CoA + NADH + H+ (R01975, EC 1.1.1.35). Catalysed by 3-hydroxyacyl-CoA dehydrogenase / enoyl-CoA hydratase / 3-hydroxybutyryl-CoA epimerase: BcanWSM471_04980, BcanWSM471_11190; 3-hydroxyacyl-CoA dehydrogenase: BcanWSM471_05825.
alpha-D-Glucose => alpha-D-Glucose 6-phosphate. ATP + alpha-D-Glucose <=> ADP + alpha-D-Glucose 6-phosphate (R01786, EC 2.7.1.2). Catalysed by glucokinase: glk (BcanWSM471_20565).
Acetate => Acetyl-CoA. ATP + Acetate + CoA <=> AMP + Diphosphate + Acetyl-CoA (R00235, EC 6.2.1.1). Catalysed by acetyl-CoA synthetase: acs (BcanWSM471_01475), BcanWSM471_17165, BcanWSM471_32265.
10-Formyltetrahydrofolate => 5,10-Methenyltetrahydrofolate. 5,10-Methenyltetrahydrofolate + H2O <=> 10-Formyltetrahydrofolate + H+ (R01655, EC 3.5.4.9). Catalysed by methylenetetrahydrofolate dehydrogenase (NADP+) / methenyltetrahydrofolate cyclohydrolase: BcanWSM471_01605, folD (BcanWSM471_08145).
5,10-Methenyltetrahydrofolate => 5,10-Methylenetetrahydrofolate. 5,10-Methylenetetrahydrofolate + NADP+ <=> 5,10-Methenyltetrahydrofolate + NADPH (R01220, EC 1.5.1.5). Catalysed by methylenetetrahydrofolate dehydrogenase (NADP+) / methenyltetrahydrofolate cyclohydrolase: BcanWSM471_01605, folD.
5,10-Methylenetetrahydrofolate => 5-Methyltetrahydrofolate. 5-Methyltetrahydrofolate + NAD+ <=> 5,10-Methylenetetrahydrofolate + NADH + H+ (R07168, EC 1.5.1.54). Catalysed by methylenetetrahydrofolate reductase (NADH): metF (BcanWSM471_05885).
3-Oxopropanoate => Acetyl-CoA. 3-Oxopropanoate + CoA + NAD+ <=> Acetyl-CoA + CO2 + NADH + H+ (R00705, EC 1.2.1.18, 1.2.1.27). Catalysed by malonate-semialdehyde dehydrogenase (acetylating) / methylmalonate-semialdehyde dehydrogenase: BcanWSM471_17145.
3-Oxopropanoate => Acetyl-CoA. 3-Oxopropanoate + CoA + NADP+ <=> Acetyl-CoA + CO2 + NADPH + H+ (R00706, EC 1.2.1.18). Catalysed by malonate-semialdehyde dehydrogenase (acetylating) / methylmalonate-semialdehyde dehydrogenase: BcanWSM471_17145.
Oxaloacetate => Phosphoenolpyruvate. ATP + Oxaloacetate <=> ADP + Phosphoenolpyruvate + CO2 (R00341, EC 4.1.1.49). Catalysed by phosphoenolpyruvate carboxykinase (ATP): BcanWSM471_04785.
D-Ribose 5-phosphate <=> 5-Phospho-alpha-D-ribose 1-diphosphate. ATP + D-Ribose 5-phosphate <=> AMP + 5-Phospho-alpha-D-ribose 1-diphosphate (R01049, EC 2.7.6.1). Catalysed by ribose-phosphate pyrophosphokinase: BcanWSM471_14845, BcanWSM471_32730.
(Z)-But-2-ene-1,2,3-tricarboxylate <=> (2S,3R)-3-Hydroxybutane-1,2,3-tricarboxylate. (2S,3R)-3-Hydroxybutane-1,2,3-tricarboxylate <=> (Z)-But-2-ene-1,2,3-tricarboxylate + H2O (R04425, EC 4.2.1.99). Catalysed by aconitate hydratase A / 2-methylisocitrate dehydratase: acnA.
Pyruvate => Acetyl-CoA. Pyruvate + CoA + NAD+ <=> Acetyl-CoA + CO2 + NADH + H+ (R00209, EC 1.2.1.104). Catalysed by pyruvate dehydrogenase E1 component subunit alpha: pdhA (BcanWSM471_21400); pyruvate dehydrogenase E1 component subunit beta: BcanWSM471_21395; pyruvate dehydrogenase E1 component: BcanWSM471_13455; dihydrolipoyl dehydrogenase: lpdA; pyruvate dehydrogenase E2 component (dihydrolipoyllysine-residue acetyltransferase): BcanWSM471_21380.
(S)-3-Hydroxybutanoyl-CoA <=> Acetoacetyl-CoA. (S)-3-Hydroxybutanoyl-CoA + NADP+ <=> Acetoacetyl-CoA + NADPH + H+ (R01976, EC 1.1.1.157). Catalysed by 3-hydroxybutyryl-CoA dehydrogenase: BcanWSM471_26935, BcanWSM471_27635, BcanWSM471_34175.
2-Oxoglutarate => Succinyl-CoA. 2-Oxoglutarate + CoA + NAD+ <=> Succinyl-CoA + CO2 + NADH + H+ (R08549, EC 1.2.1.105). Catalysed by 2-oxoglutarate dehydrogenase E1 component: BcanWSM471_02065; dihydrolipoyl dehydrogenase: lpdA; 2-oxoglutarate dehydrogenase E2 component (dihydrolipoamide succinyltransferase): odhB.
alpha-D-Glucose 6-phosphate <=> beta-D-Fructose 6-phosphate (R02740, EC 5.3.1.9). Catalysed by transaldolase / glucose-6-phosphate isomerase: BcanWSM471_29815.
L-Serine => Ammonia + Pyruvate. L-Serine <=> Pyruvate + Ammonia (R00220, EC 4.3.1.19). Catalysed by threonine dehydratase: BcanWSM471_05865, BcanWSM471_21185, BcanWSM471_26180, BcanWSM471_28490.
Formate => CO2. Formate + NAD+ <=> H+ + CO2 + NADH (R00519, EC 1.17.1.9). Catalysed by formate dehydrogenase major subunit: fdhF (BcanWSM471_09750), fdhF (BcanWSM471_14975); formate dehydrogenase iron-sulfur subunit: BcanWSM471_14980; formate dehydrogenase subunit delta: BcanWSM471_14965; formate dehydrogenase subunit gamma: BcanWSM471_14985; formate dehydrogenase beta subunit: BcanWSM471_09745.
D-Gluconic acid => 6-Phospho-D-gluconate. ATP + D-Gluconic acid <=> ADP + 6-Phospho-D-gluconate (R01737, EC 2.7.1.12). Catalysed by gluconokinase: BcanWSM471_29835.
Formaldehyde => Formate. S-Formylglutathione + H2O <=> Formate + Glutathione (R00527, EC 3.1.2.12). Catalysed by S-formylglutathione hydrolase: fghA (BcanWSM471_27435).
Formaldehyde => Formate. Glutathione + Formaldehyde <=> S-(Hydroxymethyl)glutathione (R06982, EC 4.4.1.22). Catalysed by S-(hydroxymethyl)glutathione synthase: gfa (BcanWSM471_27590).
Formaldehyde => Formate. S-(Hydroxymethyl)glutathione + NAD+ <=> S-Formylglutathione + NADH + H+ (R06983, EC 1.1.1.284). Catalysed by S-(hydroxymethyl)glutathione dehydrogenase / alcohol dehydrogenase: BcanWSM471_05415, BcanWSM471_27585.
Formamide => Formate + Ammonia. Formamide + H2O <=> Formate + Ammonia (R00524, EC 3.5.1.49). Catalysed by formamidase: BcanWSM471_35975.
Links beta-D-Glucose and D-Glucono-1,5-lactone. beta-D-Glucose + NAD+ <=> D-Glucono-1,5-lactone + NADH + H+ (R01520, EC 1.1.1.47). Catalysed by glucose 1-dehydrogenase: BcanWSM471_30035, BcanWSM471_31365.
D-Glucono-1,5-lactone => D-Gluconic acid. D-Glucono-1,5-lactone + H2O <=> D-Gluconic acid (R01519, EC 3.1.1.17). Catalysed by gluconolactonase: BcanWSM471_08445, BcanWSM471_13465, BcanWSM471_14065, BcanWSM471_15850, BcanWSM471_16135, BcanWSM471_28230, BcanWSM471_29560.
Links beta-D-Glucose and D-Glucono-1,5-lactone. beta-D-Glucose + NADP+ <=> D-Glucono-1,5-lactone + NADPH + H+ (R01521, EC 1.1.1.47). Catalysed by glucose 1-dehydrogenase: BcanWSM471_30035, BcanWSM471_31365.

Modules complete in this genome
Serine biosynthesis, glycerate-3P => serine (M00020)
Cysteine biosynthesis, serine => cysteine (M00021)
Citrate cycle, first carbon oxidation, oxaloacetate => 2-oxoglutarate (M00010)
Citrate cycle, second carbon oxidation, 2-oxoglutarate => oxaloacetate (M00011)
Glyoxylate cycle (M00012)
Glycolysis, core module involving three-carbon compounds (M00002)
Pentose phosphate pathway (Pentose phosphate cycle) (M00004)
PRPP biosynthesis, ribose-5P => PRPP (M00005)
Pentose phosphate pathway, oxidative phase, glucose-6P => ribulose-5P (M00006)
Pentose phosphate pathway, non-oxidative phase, fructose-6P => ribose-5P (M00007)
Citrate cycle (TCA cycle, Krebs cycle) (M00009)
Propanoyl-CoA metabolism, propanoyl-CoA => succinyl-CoA (M00741)
Glycine cleavage system (M00621)
Phosphate acetyltransferase-acetate kinase pathway, acetyl-CoA => acetate (M00579)
CAM (Crassulacean acid metabolism), dark (M00168)
Pyruvate oxidation, pyruvate => acetyl-CoA (M00307)
Reductive pentose phosphate cycle (Calvin cycle) (M00165)
CAM (Crassulacean acid metabolism), light (M00169)
